Zeatin biosynthesis in Klebsiella pneumoniae 342
Subsystem of AGORA2 Klebsiella pneumoniae 342, a genome-scale metabolic model of Klebsiella pneumoniae 342, version 2.01. It holds 3 reactions and 4 genes.
Reactions are grouped by the subsystem they have in other AGORA2 strains.

1. 2-Isopentenyl-diphosphate:ATP delta2-isopentenyltransferase (2IPDPIPT)
   ATP + Dimethylallyl diphosphate + H+ ⇌ Isopentenyladenosine-5-triphosphate + Diphosphate  (cytoplasm)
   Genes: WP_012540474.1 or KPK_RS02615

2. O-Acetyl-L-serine acetate-lyase (adding N6-substituted adenine) (ASAL)
   O-Acetyl-L-serine + trans-Zeatin ⇌ Acetate + H+ + Lupinate  (cytoplasm)
   Genes: WP_008804446.1 or WP_012542422.1

3. 2-Isopentenyl-diphosphate:ADP delta2-isopentenyltransferase (IPDPIPT)
   ADP + Dimethylallyl diphosphate + H+ ⇌ Isopnetenyladenosine-5-diphosphate + Diphosphate  (cytoplasm)
   Genes: KPK_RS02615 or WP_012540474.1

Genes: WP_012540474.1, KPK_RS02615, WP_008804446.1, WP_012542422.1